Path2Models BMID000000142489: Vitamin B6 metabolism
Organism: Eubacterium siraeum V10Sc8a
9 reactions and 5 genes.
The model assigns no subsystems; reactions are grouped by the KEGG pathway of their KEGG reaction, so a group may be only a fragment of its pathway. Arrows are two-way because the pipeline did not curate directions.

1. ATP:pyridoxal 5'-phosphotransferase (MNXR4534_i), EC 2.7.1.35
   H(+) + pyridoxamine 5'-phosphate(1-) + ADP ⇌ ATP + pyridoxaminium(1+)  (intracellular)
   Genes: ES1_12900

2. pyridoxamine-5'-phosphate phosphohydrolase (MNXR3064_i), EC 3.1.3.74
   H2O + pyridoxamine 5'-phosphate(1-) ⇌ pyridoxaminium(1+) + phosphate  (intracellular)
   Genes: ES1_12900

3. ATP:pyridoxine 5'-phosphotransferase (MNXR4539_i), EC 2.7.1.-, 2.7.1.35
   H(+) + pyridoxine 5'-phosphate(2-) + ADP ⇌ ATP + pyridoxine  (intracellular)
   Genes: ES1_12900

4. pyridoxine-5'-phosphate phosphohydrolase (MNXR4141_i), EC 3.1.3.74
   H2O + pyridoxine 5'-phosphate(2-) ⇌ pyridoxine + phosphate  (intracellular)
   Genes: ES1_12900

5. O-Phospho-4-hydroxy-L-threonine phospho-lyase (adding water) (MNXR239_i), EC 4.2.3.1
   H2O + 4-(phosphonooxy)-L-threonine ⇌ 4-hydroxy-L-threonine + phosphate  (intracellular)
   Genes: ES1_20390

6. O-Phospho-4-hydroxy-L-threonine:2-oxoglutarate aminotransferase (MNXR32039_i), EC 2.6.1.52
   2-oxoglutarate + 4-(phosphonooxy)-L-threonine ⇌ (R)-3-hydroxy-2-oxo-4-(phosphonatoooxy)butanoate + L-glutamate  (intracellular)
   Genes: ES1_02460

7. Pyridoxal 5-phosphate synthase (MNXR60414_i), EC 4.3.3.6
   H(+) + pyridoxal 5'-phosphate + 3 H2O + L-glutamate + phosphate ⇌ D-ribulose 5-phosphate(2-) + L-glutamine zwitterion + D-glyceraldehyde 3-phosphate  (intracellular)
   Genes: ES1_25590 or ES1_25580

8. ATP:pyridoxal 5'-phosphotransferase (MNXR4538_i), EC 2.7.1.35
   H(+) + pyridoxal 5'-phosphate + ADP ⇌ ATP + pyridoxal  (intracellular)
   Genes: ES1_12900

9. pyridoxal-5'-phosphate phosphohydrolase (MNXR4543_i), EC 3.1.3.74
   pyridoxal + phosphate ⇌ pyridoxal 5'-phosphate + H2O  (intracellular)
   Genes: ES1_12900

Genes: ES1_25590, ES1_25580, ES1_12900, ES1_20390, ES1_02460